Cardiolipin Biosynthesis CL(13:0/21:0/23:0/23:0) (SMP0623152)

Organism: Rattus norvegicus
Category: Metabolite Pathway / Metabolic
Propagated by homology from SMP0195914

Description:
Cardiolipin (CL) is an important component of the inner mitochondrial membrane where it constitutes about 20% of the total lipid composition. It is essential for the optimal function of numerous enzymes that are involved in mitochondrial energy metabolism (Wikipedia). Cardiolipin biosynthesis occurs mainly in the mitochondria, but there also exists an alternative synthesis route for CDP-diacylglycerol that takes place in the endoplasmic reticulum. This second route may supplement this pathway. All membrane-localized enzymes are coloured dark green in the image. First, dihydroxyacetone phosphate (or glycerone phosphate) from glycolysis is used by the cytosolic enzyme glycerol-3-phosphate dehydrogenase [NAD(+)] to synthesize sn-glycerol 3-phosphate. Second, the mitochondrial outer membrane enzyme glycerol-3-phosphate acyltransferase esterifies an acyl-group to the sn-1 position of sn-glycerol 3-phosphate to form 1-acyl-sn-glycerol 3-phosphate (lysophosphatidic acid or LPA). Third, the enzyme 1-acyl-sn-glycerol-3-phosphate acyltransferase converts LPA into phosphatidic acid (PA or 1,2-diacyl-sn-glycerol 3-phosphate) by esterifying an acyl-group to the sn-2 position of the glycerol backbone. PA is then transferred to the inner mitochondrial membrane to continue cardiolipin synthesis. Fourth, magnesium-dependent phosphatidate cytidylyltransferase catalyzes the conversion of PA into CDP-diacylglycerol. Fifth, CDP-diacylglycerol--glycerol-3-phosphate 3-phosphatidyltransferase synthesizes phosphatidylglycerophosphate (PGP). Sixth, phosphatidylglycerophosphatase and protein-tyrosine phosphatase dephosphorylates PGP to form phosphatidylglycerol (PG). Last, cardiolipin synthase catalyzes the synthesis of cardiolipin by transferring a phosphatidyl group from a second CDP-diacylglycerol to PG. It requires a divalent metal cation cofactor.

References:
PMID 15057822, PMID 22673903, PMID 15489334, PMID 15632090